One subsystem of Lactobacillus salivarius strain LMG 14477 (Tjmoutinho/Lactobacillus), a genome-scale metabolic model of Ligilactobacillus salivarius: 3 reactions and 2 genes.
The model file names no subsystems; reactions are grouped by the subsystem or pathway that their identifiers have in BiGG, VMH, KEGG or MetaCyc, so a group may be only a fragment of its pathway.

reaction | equation | compartment | EC | gene rule | PMID
beta-D-Galactosyl-1,4-beta-D-glucosylceramide galactohydrolase | H2O + LacCer <-> Galactose + Glucocerebroside | cytosol | 3.2.1.23 | 1624__SBML_DOTESBML_DOT__peg_._499 | -
beta-D-Galactosyl-1,4-beta-D-glucosylceramide galactohydrolase | H2O + LacCer <-> beta D-Galactose + Glucocerebroside | cytosol | 3.2.1.23 | 1624__SBML_DOTESBML_DOT__peg_._499 | -
Acylneuraminyl hydrolase | Neu5Ac + Cerebroside <-> H2O + GM4 | cytosol | 3.2.1.18 | 1624__SBML_DOTESBML_DOT__peg_._1019 | -

Subsystem: Sphingolipid metabolism